faecalibacterium_taiwanense (brovolia/bacmodel): ppGpp biosynthesis
Organism: Faecalibacterium taiwanense
16 reactions and 2 genes.

reaction | equation | compartment | EC | gene rule | PMID
rxn00107_c0: ATP:2'-deoxy-5-hydroxymethylcytidine-5'-diphosphate phosphotransferase | ATP + 2'-Deoxy-5-hydroxymethylcytidine-5'-diphosphate <=> ADP + 2'-Deoxy-5-hydroxymethylcytidine-5'-triphosphate | cytosol | 2.7.4.6 | scaffold5_size311984_64 | -
rxn00117_c0: ATP:UDP phosphotransferase | ATP + UDP <=> ADP + UTP | cytosol | 2.7.4.6 | scaffold5_size311984_64 | -
rxn00237_c0: ATP:GDP phosphotransferase | ATP + GDP <=> ADP + GTP | cytosol | 2.7.4.6 | scaffold5_size311984_64 | -
rxn00238_c0: ATP:nucleoside-diphosphate phosphotransferase | ATP + NDP <=> ADP + NTP | cytosol | 2.7.4.6 | scaffold5_size311984_64 | -
rxn00303_c0: ATP:GTP 3'-diphosphotransferase | ATP + GTP => 2 H+ + AMP + Guanosine 5'-triphosphate,3'-diphosphate | cytosol | 2.7.6.5 | scaffold2_size492260_266 | -
rxn02449_c0: Guanosine 3'-diphosphate 5'-triphosphate 5'-phosphohydrolase | H2O + Guanosine 5'-triphosphate,3'-diphosphate => Phosphate + H+ + Guanosine 3',5'-bis(diphosphate) | cytosol | 3.6.1.40 | - | -
rxn00242_c0: guanosine-3',5'-bis(diphosphate) 3'-diphosphohydrolase | H2O + Guanosine 3',5'-bis(diphosphate) => PPi + GDP | cytosol | 3.1.7.2 | scaffold2_size492260_266 | -
rxn00409_c0: ATP:CDP phosphotransferase | ATP + CDP <=> ADP + CTP | cytosol | 2.7.4.6 | scaffold5_size311984_64 | -
rxn00515_c0: ATP:IDP phosphotransferase | ATP + IDP <=> ADP + ITP | cytosol | 2.7.4.6 | scaffold5_size311984_64 | -
rxn00839_c0: ATP:dADP phosphotransferase | ATP + dADP <=> ADP + dATP | cytosol | 2.7.4.6 | scaffold5_size311984_64 | -
rxn01353_c0: ATP:dGDP phosphotransferase | ATP + dGDP <=> ADP + dGTP | cytosol | 2.7.4.6 | scaffold5_size311984_64 | -
rxn01512_c0: ATP:dTDP phosphotransferase | ATP + dTDP <=> ADP + TTP | cytosol | 2.7.4.6 | scaffold5_size311984_64 | -
rxn01673_c0: ATP:dCDP phosphotransferase | ATP + dCDP <=> ADP + dCTP | cytosol | 2.7.4.6 | scaffold5_size311984_64 | -
rxn01678_c0: ATP:dUDP phosphotransferase | ATP + dUDP <=> ADP + dUTP | cytosol | 2.7.4.6 | scaffold5_size311984_64 | -
rxn02517_c0: ATP:dIDP phosphotransferase | ATP + dIDP <=> ADP + dITP | cytosol | 2.7.4.6 | scaffold5_size311984_64 | -
rxn08598_c0: GDP diphosphokinase | ATP + GDP => 2 H+ + AMP + Guanosine 3',5'-bis(diphosphate) | cytosol | 2.7.6.5 | scaffold2_size492260_266 | -

Genes: scaffold5_size311984_64, scaffold2_size492260_266